Ether lipid metabolism in Acetobacter pasteurianus IFO 3283-32
Subsystem of Path2Models BMID000000141769, a genome-scale metabolic model of Acetobacter pasteurianus IFO 3283-32. It holds 2 reactions and 1 gene.
The model assigns no subsystems; reactions are grouped by the KEGG pathway of their KEGG reaction, so a group may be only a fragment of its pathway. Arrows are two-way because the pipeline did not curate directions.

1. Plasmenylethanolamine ethanolamine phosphohydrolase, EC 3.1.4.3
   H(+) + phosphoethanolamine + 1-O-(alk-1-enyl)-2-O-acylglycerol <-> 1-(alk-1-enyl)-2-acyl-sn-glycero-3-phosphoethanolamine + H2O  (intracellular)
   Genes: APA32_15180

2. R07384, EC 2.7.8.1
   H(+) + 1-(alk-1-enyl)-2-acyl-sn-glycero-3-phosphoethanolamine + CMP <-> 1-O-(alk-1-enyl)-2-O-acylglycerol + CDP-ethanolamine(1-)  (intracellular)
   Genes: APA32_15180